# Novobiocin biosynthesis - Pasteurella multocida subsp. multocida Pm70
KEGG pathway pmu00401
Organism: Pasteurella multocida subsp. multocida Pm70 (Prokaryotes > Bacteria > other Gammaproteobacteria > Pasteurella)
The steps and any description are KEGG's general ones. This genome's genes are matched to them by orthology.
Class: Metabolism > Biosynthesis of other secondary metabolites

Reactions:
- L-Tyrosine <=> 3-(4-Hydroxyphenyl)pyruvate. L-Tyrosine + 2-Oxoglutarate <=> 3-(4-Hydroxyphenyl)pyruvate + L-Glutamate (R00734, EC 2.6.1.1, 2.6.1.9). Catalysed by aspartate aminotransferase: aspC (PM0621); histidinol-phosphate aminotransferase: hisH_1 (PM0838), hisC (PM1199).
- Prephenate => 3-(4-Hydroxyphenyl)pyruvate. Prephenate + NAD+ <=> 3-(4-Hydroxyphenyl)pyruvate + CO2 + NADH + H+ (R01728, EC 1.3.1.12). Catalysed by chorismate mutase / prephenate dehydrogenase: tyrA (PM0664).
